Murein Recycling in Bacillus atrophaeus SRCM101359
Subsystem of EMBL GEMs Bacillus atrophaeus SRCM101359, a genome-scale metabolic model of Bacillus atrophaeus SRCM101359. It holds 16 reactions and 7 genes.
The model file names no subsystems; reactions are grouped by the subsystem or pathway that their identifiers have in BiGG, VMH, KEGG or MetaCyc, so a group may be only a fragment of its pathway.

1. D alanine D alanine dipeptidase, EC 3.4.13.22
   D-Alanyl-D-alanine + H2O → 2 D-Alanine  (periplasm)

2. L-alanyl-gamma-L-glutamate peptidase, EC 3.4.13.18
   L-alanine-L-glutamate + H2O → L-Alanine + L-Glutamate  (cytosol)
   Genes: AAHT65_RS19360 [WP_061572882_1]

3. Murein D,D-endopeptidase (murein4px4p) (periplasm)
   H2O + Two disacharide linked murein units, tetrapeptide corsslinked tetrapeptide (A2pm->D-ala) (middle of chain) → Two linked disacharide tetrapeptide murein units (uncrosslinked, middle of chain)  (periplasm)
   Genes: WP_088117304.1

4. Murein lytic transglycosylase (murein4p4p) (periplasm)
   Two linked disacharide tetrapeptide murein units (uncrosslinked, middle of chain) → 2 N-Acetyl-D-glucosamine(anhydrous)N-Acetylmuramyl-tetrapeptide  (periplasm)
   Genes: WP_088116334.1 or WP_088116930.1

5. N-Acetyl-D-glucosamine(anhydrous)N-Acetylmuramyl-tetrapeptide amidase (periplasm)
   N-Acetyl-D-glucosamine(anhydrous)N-Acetylmuramyl-tetrapeptide + H2O → L-alanine-D-glutamate-meso-2,6-diaminoheptanedioate-D-alanine + N-Acetyl-D-glucosamine(anhydrous)N-Acetylmuramic acid  (periplasm)

6. Murein D,D-endopeptidase (murein5px4p) (periplasm)
   H2O + Two disacharide linked murein units, pentapeptide crosslinked tetrapeptide (A2pm->D-ala) (middle of chain) → Two linked disacharide pentapeptide and tetrapeptide murein units (uncrosslinked, middle of chain)  (periplasm)
   Genes: WP_088117304.1

7. Murein L,D-endopeptidase (murein3px3p) (periplasm)
   H2O + Two disacharide linked murein units, tripeptide crosslinked tripeptide (A2pm->A2pm) (middle of chain) → Two linked disacharide tripeptide murein units (uncrosslinked, middle of chain)  (periplasm)
   Genes: AAHT65_RS15785 [WP_088117174_1] or WP_088117181.1 or WP_088117748.1

8. Murein lytic transglycosylase (murein3p3p) (periplasm)
   Two linked disacharide tripeptide murein units (uncrosslinked, middle of chain) → 2 N-Acetyl-D-glucosamine(anhydrous)N-Acetylmuramyl-tripeptide  (periplasm)
   Genes: WP_088116334.1 or WP_088116930.1

9. N-Acetyl-D-glucosamine(anhydrous)N-Acetylmuramyl-tripeptide amidase (periplasm)
   N-Acetyl-D-glucosamine(anhydrous)N-Acetylmuramyl-tripeptide + H2O → L-alanine-D-glutamate-meso-2,6-diaminoheptanedioate + N-Acetyl-D-glucosamine(anhydrous)N-Acetylmuramic acid  (periplasm)

10. GlcNAc-anhMurNAc tripeptide transport in via proton symport (periplasm)
   N-Acetyl-D-glucosamine(anhydrous)N-Acetylmuramyl-tripeptide [periplasm] + H+ [periplasm] → N-Acetyl-D-glucosamine(anhydrous)N-Acetylmuramyl-tripeptide [cytosol] + H+ [cytosol]

11. N-Acetyl-D-glucosamine(anhydrous)N-Acetylmuramyl-tripeptide amidase
   N-Acetyl-D-glucosamine(anhydrous)N-Acetylmuramyl-tripeptide + H2O → L-alanine-D-glutamate-meso-2,6-diaminoheptanedioate + N-Acetyl-D-glucosamine(anhydrous)N-Acetylmuramic acid  (cytosol)

12. UDP-N-acetylmuramate:L-alanyl-gamma-D-glutamyl-meso-diaminopimelate ligase
   L-alanine-D-glutamate-meso-2,6-diaminoheptanedioate + ATP + UDP-N-acetylmuramate → ADP + H+ + Phosphate + UDP-N-acetylmuramoyl-L-alanyl-D-gamma-glutamyl-meso-2,6-diaminopimelate  (cytosol)

13. N-Acetyl-D-glucosamine(anhydrous)N-Acetylmuramyl beta -1,4-N-acetylglucosaminidase
   N-Acetyl-D-glucosamine(anhydrous)N-Acetylmuramic acid + H2O → N-Acetyl-D-glucosamine + 1,6-anhydrous-N-Acetylmuramate  (cytosol)

14. N-acetylglucosamine kinase, EC 2.7.1.59
   N-Acetyl-D-glucosamine + ATP → N-Acetyl-D-glucosamine 6-phosphate + ADP + H+  (cytosol)

15. 1,6-anhydrous-N-Acetylmuramate kinase
   1,6-anhydrous-N-Acetylmuramate + ATP + H2O → N-acetylmuramate 6-phosphate + ADP + H+  (cytosol)

16. Murein lytic transglycosylase (murein4p3p) (periplasm)
   Two linked disacharide tetrapeptide and tripeptide murein units (uncrosslinked, middle of chain) → N-Acetyl-D-glucosamine(anhydrous)N-Acetylmuramyl-tripeptide + N-Acetyl-D-glucosamine(anhydrous)N-Acetylmuramyl-tetrapeptide  (periplasm)
   Genes: WP_088116334.1 or WP_088116930.1